Phenylalanine metabolism in Streptococcus sp. FDAARGOS_522
Subsystem of 2420310.3 (emmamglass/PATHGENN), a genome-scale metabolic model of Streptococcus sp. FDAARGOS_522. It holds 17 reactions and 16 genes.
The model file names no subsystems; reactions are grouped by the subsystem or pathway that their identifiers have in BiGG, VMH, KEGG or MetaCyc, so a group may be only a fragment of its pathway.
Identifiers like bww:bwei_1512 are KEGG genes, often of other species, which seem to stand in for this genome's matching genes.

1. 2-hydroxy-6-ketononotrienedioate hydrolase (rxn04604_c), EC 3.7.1.-, 3.7.1.14
   2-Hydroxy-6-ketononatrienedioate + H2O → Fumarate + Oxopent-4-enoate + H+  (cytosol)
   Genes: bww:bwei_1512

2. 2-oxopent-4-enoate hydratase (rxn01893_c), EC 4.2.1.80
   Oxopent-4-enoate + H2O ⇌ 4-Hydroxy-2-oxovalerate  (cytosol)
   Genes: ebw:BWG_0239

3. 2-Hydroxy-6-Oxonona-2,4-Diene-1,9-Dioate Succinylhydrolase (rxn01895_c), EC 3.7.1.-, 3.7.1.14
   2-Hydroxy-6-oxonona-2,4-diene-1,9-dioate + H2O → Succinate + H+ + Oxopent-4-enoate  (cytosol)
   Genes: bww:bwei_1512

4. 2,3-Dehydroadipyl-Coa Hydratase (rxn37816_c), EC 4.2.1.17
   (3S)-3-Hydroxyadipyl-CoA ⇌ 5-Carboxy-2-pentenoyl-CoA + H2O  (cytosol)
   Genes: dex:HWD60_13890

5. Phenylalanine Transaminase (rxn38254_c), EC 2.6.1.1, 2.6.1.5, 2.6.1.57
   Phenylpyruvate + L-Glutamate ⇌ L-Phenylalanine + 2-Oxoglutarate  (cytosol)
   Genes: mdv:C5Q96_00430

6. L-Phenylalanine:oxygen 2-oxidoreductase (decarboxylating) (rxn00489_c), EC 1.11.1.21, 1.11.1.7, 1.13.12.9
   O2 + L-Phenylalanine → 2-Phenylacetamide + H2O + CO2  (cytosol)

7. 2-phenylacetamide amidohydrolase (rxn32389_c), EC 3.5.1.4
   2-Phenylacetamide + H2O + H+ ⇌ PACT + NH3  (cytosol)
   Genes: lagg:B0E33_10030 or sagm:BSA_15530 or sag:SAG1611

8. Phenylacetate-Coa Ligase (rxn30045_c), EC 6.2.1.30
   ATP + CoA + PACT → Phenylacetyl-CoA + PPi + AMP + 2 H+  (cytosol)
   Genes: dba:Dbac_1405 or dwd:DSCW_47150

9. R09840 (rxn16681_c), EC 3.1.2.-
   H2O + Phenylacetyl-CoA → 2-phenylacetate + CoA + H+  (cytosol)
   Genes: euc:EC1_17990

10. N-Benzoylglycine amidohydrolase (rxn01037_c), EC 3.5.1.32
   Hippurate + H2O ⇌ Glycine + Benzoate  (cytosol)
   Genes: bage:BADSM9389_38660 or hrb:Hrubri_3191

11. rxn01039 (rxn01039_c)
   NADH + Acetate + 2 H+ + Benzoate ⇌ 2 H2O + NAD + (E)-Cinnamate  (cytosol)

12. trans-Cinnamate,NADH:oxygen oxidoreductase (2,3-hydroxylating) (rxn04598_c), EC 1.14.12.19
   (E)-Cinnamate + NADH + O2 + H+ → cis-3-(3-Carboxyethenyl)-3,5-cyclohexadiene-1,2-diol + NAD  (cytosol)
   Genes: labt:FIU93_08995

13. Caffeoyl-CoA O-methyltransferase (rxn33688_c), EC 2.1.1.104
   Caffeoyl-CoA + S-Adenosyl-L-methionine ⇌ Feruloyl-CoA + S-Adenosyl-homocysteine + H+  (cytosol)
   Genes: bsto:C0V70_03435

14. 3-phenylpropanoate,NADH:oxygen oxidoreductase (2,3-hydroxylating) (rxn04597_c), EC 1.14.12.19
   Phenylpropanoate + NADH + O2 + H+ → cis-3-(3-carboxyethyl)-3,5-cyclohexadiene-1,2-diol + NAD  (cytosol)
   Genes: labt:FIU93_08995

15. Acetaldehyde Dehydrogenase (Acetylating) (rxn32711_c), EC 1.2.1.10
   NAD + CoA + Acetaldehyde ⇌ NADH + Acetyl-CoA + H+  (cytosol)
   Genes: sag:SAG0053

16. Succinyl-CoA:acetyl-CoA C-acyltransferase (rxn00598_c), EC 2.3.1.-, 2.3.1.16, 2.3.1.174
   Acetyl-CoA + Succinyl-CoA ⇌ 3-Oxoadipyl-CoA + CoA  (cytosol)

17. 3-Hydroxyadipyl-Coa Dehydrogenase (rxn37809_c), EC 1.1.1.157, 1.1.1.35
   NAD + (3S)-3-Hydroxyadipyl-CoA ⇌ 3-Oxoadipyl-CoA + NADH + H+  (cytosol)
   Genes: sag:SAG1673

Genes: bww:bwei_1512, lagg:B0E33_10030, sagm:BSA_15530, sag:SAG1611, dex:HWD60_13890, mdv:C5Q96_00430, ebw:BWG_0239, dba:Dbac_1405, dwd:DSCW_47150, bage:BADSM9389_38660, hrb:Hrubri_3191, bsto:C0V70_03435, labt:FIU93_08995, sag:SAG0053, euc:EC1_17990, sag:SAG1673